Sulfur cycle - Leishmania infantum
KEGG pathway lif01320
Organism: Leishmania infantum (Eukaryotes > Protists > Euglenozoa > Kinetoplasts)
Genes are placed on KEGG's reference pathway by orthology. The organism may not use every step.
Class: Pathway map

Reactions:
- Hydrogen sulfide => L-Cysteine. O-Acetyl-L-serine + Hydrogen sulfide <=> L-Cysteine + Acetate (R00897, EC 2.5.1.47). Catalysed by cysteine synthase: LINJ_36_3750.

Modules complete in this genome:
- Cysteine biosynthesis, serine => cysteine (M00021)
